One subsystem of KBase model GCF_000009145.1, a genome-scale metabolic model of Nitrosomonas europaea ATCC 19718: 5 reactions and 6 genes.
The model file names no subsystems; reactions are grouped by the subsystem or pathway that their identifiers have in BiGG, VMH, KEGG or MetaCyc, so a group may be only a fragment of its pathway.

1. ATP:D-ribulose-5-phosphate 1-phosphotransferase, EC 2.7.1.19
   ATP + D-Ribulose5-phosphate <=> ADP + H+ + D-Ribulose 1,5-bisphosphate  (cytosol)
   Genes: ALW85_RS07710

2. 3-phospho-D-glycerate carboxy-lyase (dimerizing; D-ribulose-1,5-bisphosphate-forming), EC 4.1.1.39
   H2O + CO2 + D-Ribulose 1,5-bisphosphate <=> 2 H+ + 2 3-Phosphoglycerate  (cytosol)
   Genes: ALW85_RS10005 or ALW85_RS10000

3. Sedoheptulose 1,7-bisphosphate D-glyceraldehyde-3-phosphate-lyase, EC 4.1.2.-, 4.1.2.13
   Sedoheptulose 1,7-bisphosphate <=> Glycerone-phosphate + D-Erythrose4-phosphate  (cytosol)
   Genes: ALW85_RS01710

4. D-Fructose 6-phosphate:D-glyceraldehyde-3-phosphate glycolaldehyde transferase, EC 2.2.1.1
   D-fructose-6-phosphate + Glyceraldehyde3-phosphate <=> D-Xylulose5-phosphate + D-Erythrose4-phosphate  (cytosol)
   Genes: ALW85_RS01730

5. D-fructose-6-phosphate D-erythrose-4-phosphate-lyase (adding phosphate; acetyl-phosphate-forming), EC 4.1.2.22
   Phosphate + D-fructose-6-phosphate => H2O + Acetylphosphate + D-Erythrose4-phosphate  (cytosol)
   Genes: ALW85_RS11145

Subsystem: Carbon fixation in photosynthetic organisms